One subsystem of Path2Models BMID000000140625, a genome-scale metabolic model of Mycoplasma pneumoniae (strain ATCC 29342 / M129): 2 reactions and 2 genes.
The model assigns no subsystems; reactions are grouped by the KEGG pathway of their KEGG reaction, so a group may be only a fragment of its pathway. Arrows are two-way because the pipeline did not curate directions.

- ATP + propionate <=> propanoyl phosphate + ADP in the intracellular. ATP:propanoate phosphotransferase (EC 2.7.2.1, 2.7.2.15), encoded by MPN533. KEGG R01353.
- H(+) + NADH(2-) + 2-oxobutanoate <=> 2-hydroxybutyrate + NAD(+) in the intracellular. 2-Hydroxybutyrate:NAD+ oxidoreductase (EC 1.1.1.27), encoded by MPN674. KEGG R01000.

Genes: MPN533, MPN674

Subsystem: Propanoate metabolism